One subsystem of Lactobacillus mali strain ATCC 27304 (Tjmoutinho/Lactobacillus), a genome-scale metabolic model of Liquorilactobacillus mali: 6 reactions and 1 gene.
The model file names no subsystems; reactions are grouped by the subsystem or pathway that their identifiers have in BiGG, VMH, KEGG or MetaCyc, so a group may be only a fragment of its pathway.

1. hydroxycinnamoyl-CoA:anthocyanidin 3,5-diglucoside 5-O-glucoside-6'''-O-hydroxycinnamoyltransferase, EC 2.3.1.153
   4-Coumaroyl-CoA + Pelargonin <=> CoA + Pelargonidin 3-O-beta-D-glucoside 5-O-(6-coumaroyl-beta-D-glucoside)  (cytosol)
   Genes: 1618_._3_._peg_._1146

2. hydroxycinnamoyl-CoA:anthocyanidin 3,5-diglucoside 5-O-glucoside-6'''-O-hydroxycinnamoyltransferase, EC 2.3.1.153
   Caffeoyl-CoA + Cyanin <=> CoA + Cyanidin 3-glucoside 5-caffeoylglucoside  (cytosol)
   Genes: 1618_._3_._peg_._1146

3. hydroxycinnamoyl-CoA:anthocyanidin 3,5-diglucoside 5-O-glucoside-6'''-O-hydroxycinnamoyltransferase, EC 2.3.1.153
   Caffeoyl-CoA + Delphin <=> CoA + Delphinidin 3-glucoside 5-caffoyl-glucoside  (cytosol)
   Genes: 1618_._3_._peg_._1146

4. hydroxycinnamoyl-CoA:anthocyanidin 3,5-diglucoside 5-O-glucoside-6'''-O-hydroxycinnamoyltransferase, EC 2.3.1.153
   4-Coumaroyl-CoA + Delphin <=> CoA + Delphinidin 3-O-beta-D-glucoside 5-O-(6-coumaroyl-beta-D-glucoside)  (cytosol)
   Genes: 1618_._3_._peg_._1146

5. hydroxycinnamoyl-CoA:anthocyanidin 3,5-diglucoside 5-O-glucoside-6'''-O-hydroxycinnamoyltransferase, EC 2.3.1.153
   Caffeoyl-CoA + Pelargonin <=> CoA + Pelargonidin 3-glucoside 5-caffeoylglucoside  (cytosol)
   Genes: 1618_._3_._peg_._1146

6. hydroxycinnamoyl-CoA:anthocyanidin 3,5-diglucoside 5-O-glucoside-6'''-O-hydroxycinnamoyltransferase, EC 2.3.1.153
   4-Coumaroyl-CoA + Cyanin <=> CoA + Cyanidin 3-O-beta-D-glucoside 5-O-(6-coumaroyl-beta-D-glucoside)  (cytosol)
   Genes: 1618_._3_._peg_._1146

Subsystem: Anthocyanin biosynthesis